One subsystem of bin17.mdl (vicru93/Community-scale-metabolic-modelling-in-AD), a genome-scale metabolic model of an organism or community that the file does not name: 18 reactions and 29 genes.
The model file names no subsystems; reactions are grouped by the subsystem or pathway that their identifiers have in BiGG, VMH, KEGG or MetaCyc, so a group may be only a fragment of its pathway.

1. acetyl-CoA:L-serine O-acetyltransferase, EC 2.3.1.30
   Acetyl-CoA + L-Serine => CoA + O-Acetyl-L-serine  (cytosol)
   Genes: bin17.fa_assembly.RAST.CDS.2068 and bin17.fa_assembly.RAST.CDS.2068_mRNA

2. O3-acetyl-L-serine:hydrogen-sulfide 2-amino-2-carboxyethyltransferase, EC 2.5.1.65, 2.5.1.47
   H2S + O-Acetyl-L-serine => Acetate + L-Cysteine  (cytosol)
   Genes: bin17.fa_assembly.RAST.CDS.2069_mRNA and bin17.fa_assembly.RAST.CDS.918_mRNA and bin17.fa_assembly.RAST.CDS.918 and bin17.fa_assembly.RAST.CDS.2069

3. L-Cysteine:2-oxoglutarate aminotransferase, EC 2.6.1.1, 2.6.1.3
   2-Oxoglutarate + L-Cysteine <=> L-Glutamate + Mercaptopyruvate  (cytosol)
   Genes: bin17.fa_assembly.RAST.CDS.895_mRNA and bin17.fa_assembly.RAST.CDS.1412 and bin17.fa_assembly.RAST.CDS.951 and bin17.fa_assembly.RAST.CDS.370_mRNA and bin17.fa_assembly.RAST.CDS.1987 and bin17.fa_assembly.RAST.CDS.370 and bin17.fa_assembly.RAST.CDS.895

4. L-Cysteate:2-oxoglutarate aminotransferase, EC 2.6.1.1
   2-Oxoglutarate + L-Cysteate <=> L-Glutamate + 3-Sulfopyruvate  (cytosol)
   Genes: bin17.fa_assembly.RAST.CDS.895_mRNA and bin17.fa_assembly.RAST.CDS.1412 and bin17.fa_assembly.RAST.CDS.951 and bin17.fa_assembly.RAST.CDS.370_mRNA and bin17.fa_assembly.RAST.CDS.1987 and bin17.fa_assembly.RAST.CDS.370 and bin17.fa_assembly.RAST.CDS.895

5. O-Succinyl-L-homoserine succinate-lyase (adding cysteine), EC 4.2.99.9, 2.5.1.48
   L-Cysteine + O-Succinyl-L-homoserine => Succinate + H+ + (2R)-2-azaniumyl-4-{[(2R)-2-azaniumyl-2-carboxylatoethyl]sulfanyl}butanoate  (cytosol)
   Genes: bin17.fa_assembly.RAST.CDS.749

6. O-acetyl-L-homoserine acetate-lyase (L-homocysteine forming)
   H2S2O3 + O-Acetyl-L-homoserine + trdrd => Acetate + H+ + Sulfite + Homocysteine + trdox  (cytosol)
   Genes: bin17.fa_assembly.RAST.CDS.749

7. 5-Methyltetrahydrofolate:L-homocysteine S-methyltransferase, EC 2.1.1.13
   Homocysteine + 5-Methyltetrahydrofolate <=> L-Methionine + Tetrahydrofolate  (cytosol)
   Genes: (bin17.fa_assembly.RAST.CDS.938 and bin17.fa_assembly.RAST.CDS.938_mRNA) or (bin17.fa_assembly.RAST.CDS.937 and bin17.fa_assembly.RAST.CDS.937_mRNA)

8. ATP:L-methionine S-adenosyltransferase, EC 2.5.1.6
   H2O + ATP + L-Methionine => Phosphate + PPi + S-Adenosyl-L-methionine + H+  (cytosol)
   Genes: bin17.fa_assembly.RAST.CDS.1430_mRNA and bin17.fa_assembly.RAST.CDS.1430

9. S-adenosyl-L-methionine carboxy-lyase [(5-deoxy-5-adenosyl)(3-aminopropyl)methylsulfonium-forming], EC 4.1.1.50
   S-Adenosyl-L-methionine + H+ => CO2 + S-Adenosylmethioninamine  (cytosol)
   Genes: bin17.fa_assembly.RAST.CDS.1216

10. S-Adenosylmethioninamine:putrescine 3-aminopropyltransferase, EC 2.5.1.16
   Putrescine + S-Adenosylmethioninamine => H+ + 5-Methylthioadenosine + Spermidine  (cytosol)
   Genes: bin17.fa_assembly.RAST.CDS.1217_mRNA and bin17.fa_assembly.RAST.CDS.1217

11. Methylthioadenosine methylthioribohydrolase, EC 3.2.2.9, 3.2.2.16
   H2O + 5-Methylthioadenosine <=> Adenine + 5-Methylthio-D-ribose  (cytosol)
   Genes: bin17.fa_assembly.RAST.CDS.299

12. S-Adenosyl-L-homocysteine homocysteinylribohydrolase, EC 3.2.2.9
   H2O + S-Adenosyl-homocysteine <=> Adenine + S-Ribosylhomocysteine  (cytosol)
   Genes: bin17.fa_assembly.RAST.CDS.299

13. S-(5-deoxy-D-ribos-5-yl)-L-homocysteine homocysteine-lyase[(4S)-4,5-dihydroxypentan-2,3-dione-forming], EC 4.4.1.21
   S-Ribosylhomocysteine => Homocysteine + N-(3-Oxododecanoyl)homoserine lactone  (cytosol)
   Genes: bin17.fa_assembly.RAST.CDS.503

14. L-methionine methanethiol-lyase (deaminating;2-oxobutanoate-forming), EC 4.4.1.11
   H2O + L-Methionine <=> NH3 + 2-Oxobutyrate + MTTL  (cytosol)
   Genes: bin17.fa_assembly.RAST.CDS.690 and bin17.fa_assembly.RAST.CDS.690_mRNA

15. O-acetyl-L-homoserine:hydrogen sulfide S-(3-amino-3-carboxypropyl)transferase, EC 2.5.1.49, 4.2.99.10
   H2S + O-Acetyl-L-homoserine => Acetate + Homocysteine  (cytosol)
   Genes: bin17.fa_assembly.RAST.CDS.749

16. Succinyl-CoA:L-homoserine O-succinyltransferase, EC 2.3.1.46
   Succinyl-CoA + L-Homoserine => CoA + O-Succinyl-L-homoserine  (cytosol)
   Genes: bin17.fa_assembly.RAST.CDS.748_mRNA and bin17.fa_assembly.RAST.CDS.748

17. O4-succinyl-L-homoserine:hydrogen sulfide S-(3-amino-3-carboxypropyl)transferase, EC 2.5.1.-, 2.5.1.48
   H2S + O-Succinyl-L-homoserine => Succinate + Homocysteine  (cytosol)
   Genes: bin17.fa_assembly.RAST.CDS.749

18. S-Adenosyl-L-homocysteine hydrolase, EC 3.3.1.1
   H2O + S-Adenosyl-homocysteine => Homocysteine + Adenosine  (cytosol)

Genes: bin17.fa_assembly.RAST.CDS.2068, bin17.fa_assembly.RAST.CDS.2068_mRNA, bin17.fa_assembly.RAST.CDS.299, bin17.fa_assembly.RAST.CDS.2069_mRNA, bin17.fa_assembly.RAST.CDS.918_mRNA, bin17.fa_assembly.RAST.CDS.918, bin17.fa_assembly.RAST.CDS.2069, bin17.fa_assembly.RAST.CDS.749, bin17.fa_assembly.RAST.CDS.1430_mRNA, bin17.fa_assembly.RAST.CDS.1430, bin17.fa_assembly.RAST.CDS.895_mRNA, bin17.fa_assembly.RAST.CDS.1412, bin17.fa_assembly.RAST.CDS.951, bin17.fa_assembly.RAST.CDS.370_mRNA, bin17.fa_assembly.RAST.CDS.1987, bin17.fa_assembly.RAST.CDS.370, bin17.fa_assembly.RAST.CDS.895, bin17.fa_assembly.RAST.CDS.690, bin17.fa_assembly.RAST.CDS.690_mRNA, bin17.fa_assembly.RAST.CDS.938, bin17.fa_assembly.RAST.CDS.938_mRNA, bin17.fa_assembly.RAST.CDS.937, bin17.fa_assembly.RAST.CDS.937_mRNA, bin17.fa_assembly.RAST.CDS.1217_mRNA, bin17.fa_assembly.RAST.CDS.1217, bin17.fa_assembly.RAST.CDS.748_mRNA, bin17.fa_assembly.RAST.CDS.748, bin17.fa_assembly.RAST.CDS.1216, bin17.fa_assembly.RAST.CDS.503

Subsystem: Cysteine and methionine metabolism